One subsystem of Pichia pastoris genome-scale metabolic model (pkocabas80/iPichia2), a genome-scale metabolic model of Komagataella pastoris: 4 reactions and 5 genes.

- oxygen + l-cysteine → h+ + 3-sulfino-l-alanine in the cytosol. cysteine oxidase (EC 1.13.11.20), encoded by PAS_chr2-2_0322.
- o-acetyl-l-serine + hydrogen sulfide → h+ + acetate + l-cysteine in the mitochondria. cysteine synthase (EC 2.5.1.47, 2.5.1.65), encoded by PAS_chr2-1_0862 or PAS_chr1-3_0273.
- H2O + 2,3-diketo-5-methylthio-1-phosphopentane → h+ + phosphate + 1,2-dihydroxy-5-(methylthio)pent-1-en-3-one in the cytosol. 5-(methylthio)-2,3-dioxopentyl-phosphate phosphohydrolase (isomerizing) (EC 3.1.3.77), encoded by PAS_chr2-2_0446.
- oxygen + 1,2-dihydroxy-5-(methylthio)pent-1-en-3-one → h+ + formate + 2-keto-4-methylthiobutyrate in the cytosol. 1,2-dihydroxy-5-(methylthio)pent-1-en-3-one:oxygen oxidoreductase (EC 1.13.11.54), encoded by PAS_chr2-1_0422.

Subsystem: Cysteine metabolism